One subsystem of AGORA2 Helicobacter pylori N6, a genome-scale metabolic model of Helicobacter pylori N6, version 2.01: 8 reactions and 5 genes.
Reactions are grouped by the subsystem they have in other AGORA2 strains.

- Acetyl-CoA + Butanoyl-CoA <-> 3-Oxohexanoyl-CoA + CoA in the cytoplasm. acetyl-CoA C-acyltransferase (butanoyl-CoA) (r) (EC 2.3.1.16), encoded by HPN6_RS05535 or HPN6_RS05535 or WP_001006974.1.
- Acetyl-CoA + Hexanoyl-CoA (n-C6:0CoA) <-> 3-Oxooctanoyl-CoA + CoA in the cytoplasm. acetyl-CoA C-acyltransferase (hexanoyl-CoA) (r) (EC 2.3.1.16), encoded by HPN6_RS05535.
- Acetyl-CoA + Octanoyl-CoA (n-C8:0CoA) <-> 3-Oxodecanoyl-CoA + CoA in the cytoplasm. acetyl-CoA C-acyltransferase (octanoyl-CoA) (r) (EC 2.3.1.16), encoded by HPN6_RS05535.
- Acetyl-CoA + Decanoyl-CoA (n-C10:0CoA) <-> 3-Oxododecanoyl-CoA + CoA in the cytoplasm. acetyl-CoA C-acyltransferase (decanoyl-CoA) (r) (EC 2.3.1.16), encoded by HPN6_RS05535.
- Acetyl-CoA + Dodecanoyl-CoA (n-C12:0CoA) <-> 3-Oxotetradecanoyl-CoA + CoA in the cytoplasm. acetyl-CoA C-acyltransferase (dodecanoyl-CoA) (r) (EC 2.3.1.16), encoded by HPN6_RS05535.
- Acetyl-CoA + Tetradecanoyl-CoA (n-C14:0CoA) <-> 3-oxopalmitoyl-CoA(4-) + CoA in the cytoplasm. acetyl-CoA C-acyltransferase (tetradecanoyl-CoA) (r) (EC 2.3.1.16), encoded by HPN6_RS05535.
- H2O + O-Acylcarnitine <-> R total + L-Carnitine + H+ in the cytoplasm. O-Acylcarnitine acylhydrolase, encoded by WP_000542229.1.
- acyl carrier protein + Acetyl-CoA <-> Acetyl-ACP + CoA in the cytoplasm. Acetyl Coenzyme A Acp Transacylase (EC 2.3.1.38), encoded by HPN6_RS02070 and HPN6_RS06195.

Genes: HPN6_RS05535, WP_001006974.1, WP_000542229.1, HPN6_RS02070, HPN6_RS06195

Subsystem: Fatty acid oxidation